A KEGG organism pathway
Organism: Micromonospora sp. B006 (Prokaryotes > Bacteria > Actinomycetota > Micromonospora)
Projected from a reference pathway through KEGG orthologs, so not all of it need apply to this organism.

Reaction sequence 1 (genes listed for only part of it):
1. Acetyl-CoA <=> Malonyl-CoA. ATP + Acetyl-CoA + HCO3- <=> ADP + Orthophosphate + Malonyl-CoA (R00742, EC 6.4.1.2). Catalysed by acetyl-CoA carboxylase, biotin carboxylase subunit: MicB006_0066, MicB006_2551; acetyl-CoA carboxylase biotin carboxyl carrier protein: MicB006_2552, MicB006_4266; acetyl-CoA/propionyl-CoA/long-chain acyl-CoA carboxylase, biotin carboxylase, biotin carboxyl carrier protein: MicB006_0869.
2. Malonyl-CoA => Malonyl-[acyl-carrier protein]. Malonyl-CoA + Acyl-carrier protein <=> CoA + Malonyl-[acyl-carrier protein] (R01626, EC 2.3.1.39). Catalysed by [acyl-carrier-protein] S-malonyltransferase: MicB006_3722.
3. From the substrate of step 1: Acetyl-CoA => Acetyl-[acyl-carrier protein]. Reaction R01624. No gene is listed for this step.
4. Acetyl-[acyl-carrier protein] + Malonyl-[acyl-carrier protein] => Acetoacetyl-[acp]. Acetyl-[acyl-carrier protein] + Malonyl-[acyl-carrier protein] <=> Acetoacetyl-[acp] + CO2 + Acyl-carrier protein (R04355, EC 2.3.1.179). Catalysed by 3-oxoacyl-[acyl-carrier-protein] synthase II: MicB006_2824, MicB006_3725, MicB006_2538, MicB006_2541.
  Alternative to steps 3-4: Acetyl-CoA + Malonyl-[acyl-carrier protein] => Acetoacetyl-[acp]. Acetyl-CoA + Malonyl-[acyl-carrier protein] <=> Acetoacetyl-[acp] + CoA + CO2 (R10707, EC 2.3.1.180). Catalysed by 3-oxoacyl-[acyl-carrier-protein] synthase III: MicB006_2808, MicB006_3723, MicB006_2057.

Further reactions:
  Acetoacetyl-[acp] <=> (3R)-3-Hydroxybutanoyl-[acyl-carrier protein]. (3R)-3-Hydroxybutanoyl-[acyl-carrier protein] + NADP+ <=> Acetoacetyl-[acp] + NADPH + H+ (R04533, EC 1.1.1.100). Catalysed by 3-oxoacyl-[acyl-carrier protein] reductase: MicB006_3103, MicB006_5697, MicB006_0474, MicB006_0197, MicB006_4199, MicB006_0715, MicB006_3293, MicB006_5828, MicB006_3754, MicB006_3869.
  Butyryl-[acp] + Malonyl-[acyl-carrier protein] => 3-Oxohexanoyl-[acp]. Butyryl-[acp] + Malonyl-[acyl-carrier protein] <=> 3-Oxohexanoyl-[acp] + CO2 + Acyl-carrier protein (R04952, EC 2.3.1.179). Catalysed by 3-oxoacyl-[acyl-carrier-protein] synthase II: MicB006_2824, MicB006_3725, MicB006_2538, MicB006_2541.
  3-Oxohexanoyl-[acp] <=> (3R)-3-Hydroxyhexanoyl-[acyl-carrier protein]. (3R)-3-Hydroxyhexanoyl-[acyl-carrier protein] + NADP+ <=> 3-Oxohexanoyl-[acp] + NADPH + H+ (R04953, EC 1.1.1.100). Catalysed by 3-oxoacyl-[acyl-carrier protein] reductase: MicB006_3103, MicB006_5697, MicB006_0474, MicB006_0197, MicB006_4199, MicB006_0715, MicB006_3293, MicB006_5828, MicB006_3754, MicB006_3869.
  Hexanoyl-[acp] + Malonyl-[acyl-carrier protein] => 3-Oxooctanoyl-[acp]. Hexanoyl-[acp] + Malonyl-[acyl-carrier protein] <=> 3-Oxooctanoyl-[acp] + CO2 + Acyl-carrier protein (R04957, EC 2.3.1.179). Catalysed by 3-oxoacyl-[acyl-carrier-protein] synthase II: MicB006_2824, MicB006_3725, MicB006_2538, MicB006_2541.
  3-Oxooctanoyl-[acp] <=> (3R)-3-Hydroxyoctanoyl-[acyl-carrier protein]. (3R)-3-Hydroxyoctanoyl-[acyl-carrier protein] + NADP+ <=> 3-Oxooctanoyl-[acp] + NADPH + H+ (R04536, EC 1.1.1.100). Catalysed by 3-oxoacyl-[acyl-carrier protein] reductase: MicB006_3103, MicB006_5697, MicB006_0474, MicB006_0197, MicB006_4199, MicB006_0715, MicB006_3293, MicB006_5828, MicB006_3754, MicB006_3869.
  Octanoyl-[acp] + Malonyl-[acyl-carrier protein] => 3-Oxodecanoyl-[acp]. Octanoyl-[acp] + Malonyl-[acyl-carrier protein] <=> 3-Oxodecanoyl-[acp] + CO2 + Acyl-carrier protein (R04960, EC 2.3.1.179). Catalysed by 3-oxoacyl-[acyl-carrier-protein] synthase II: MicB006_2824, MicB006_3725, MicB006_2538, MicB006_2541.
  3-Oxodecanoyl-[acp] <=> (3R)-3-Hydroxydecanoyl-[acyl-carrier protein]. (3R)-3-Hydroxydecanoyl-[acyl-carrier protein] + NADP+ <=> 3-Oxodecanoyl-[acp] + NADPH (R04534, EC 1.1.1.100). Catalysed by 3-oxoacyl-[acyl-carrier protein] reductase: MicB006_3103, MicB006_5697, MicB006_0474, MicB006_0197, MicB006_4199, MicB006_0715, MicB006_3293, MicB006_5828, MicB006_3754, MicB006_3869.
  Decanoyl-[acp] + Malonyl-[acyl-carrier protein] => 3-Oxododecanoyl-[acp]. Decanoyl-[acp] + Malonyl-[acyl-carrier protein] <=> 3-Oxododecanoyl-[acp] + CO2 + Acyl-carrier protein (R04963, EC 2.3.1.179). Catalysed by 3-oxoacyl-[acyl-carrier-protein] synthase II: MicB006_2824, MicB006_3725, MicB006_2538, MicB006_2541.
  3-Oxododecanoyl-[acp] <=> (3R)-3-Hydroxydodecanoyl-[acyl-carrier protein]. (3R)-3-Hydroxydodecanoyl-[acyl-carrier protein] + NADP+ <=> 3-Oxododecanoyl-[acp] + NADPH + H+ (R04964, EC 1.1.1.100). Catalysed by 3-oxoacyl-[acyl-carrier protein] reductase: MicB006_3103, MicB006_5697, MicB006_0474, MicB006_0197, MicB006_4199, MicB006_0715, MicB006_3293, MicB006_5828, MicB006_3754, MicB006_3869.
  Dodecanoyl-[acyl-carrier protein] + Malonyl-[acyl-carrier protein] => 3-Oxotetradecanoyl-[acp]. Dodecanoyl-[acyl-carrier protein] + Malonyl-[acyl-carrier protein] <=> 3-Oxotetradecanoyl-[acp] + CO2 + Acyl-carrier protein (R04726, EC 2.3.1.179). Catalysed by 3-oxoacyl-[acyl-carrier-protein] synthase II: MicB006_2824, MicB006_3725, MicB006_2538, MicB006_2541.
  3-Oxotetradecanoyl-[acp] <=> (3R)-3-Hydroxytetradecanoyl-[acyl-carrier protein]. (3R)-3-Hydroxytetradecanoyl-[acyl-carrier protein] + NADP+ <=> 3-Oxotetradecanoyl-[acp] + NADPH + H+ (R04566, EC 1.1.1.100). Catalysed by 3-oxoacyl-[acyl-carrier protein] reductase: MicB006_3103, MicB006_5697, MicB006_0474, MicB006_0197, MicB006_4199, MicB006_0715, MicB006_3293, MicB006_5828, MicB006_3754, MicB006_3869.
  Tetradecanoyl-[acp] + Malonyl-[acyl-carrier protein] => 3-Oxohexadecanoyl-[acp]. Tetradecanoyl-[acp] + Malonyl-[acyl-carrier protein] <=> 3-Oxohexadecanoyl-[acp] + CO2 + Acyl-carrier protein (R04968, EC 2.3.1.179). Catalysed by 3-oxoacyl-[acyl-carrier-protein] synthase II: MicB006_2824, MicB006_3725, MicB006_2538, MicB006_2541.
  3-Oxohexadecanoyl-[acp] <=> (3R)-3-Hydroxypalmitoyl-[acyl-carrier protein]. (3R)-3-Hydroxypalmitoyl-[acyl-carrier protein] + NADP+ <=> 3-Oxohexadecanoyl-[acp] + NADPH + H+ (R04543, EC 1.1.1.100). Catalysed by 3-oxoacyl-[acyl-carrier protein] reductase: MicB006_3103, MicB006_5697, MicB006_0474, MicB006_0197, MicB006_4199, MicB006_0715, MicB006_3293, MicB006_5828, MicB006_3754, MicB006_3869.
  Hexadecanoic acid => Palmitoyl-CoA. ATP + Hexadecanoic acid + CoA <=> AMP + Palmitoyl-CoA + Diphosphate (R01280, EC 6.2.1.3). Catalysed by long-chain-fatty-acid---CoA ligase: MicB006_3436, MicB006_3548, MicB006_4658, MicB006_3100, MicB006_5865.
  Acyl-[acyl-carrier protein] + Malonyl-[acyl-carrier protein] => 3-Oxoacyl-[acyl-carrier protein]. Acyl-[acyl-carrier protein] + Malonyl-[acyl-carrier protein] <=> 3-Oxoacyl-[acyl-carrier protein] + CO2 + Acyl-carrier protein (R02768, EC 2.3.1.179). Catalysed by 3-oxoacyl-[acyl-carrier-protein] synthase II: MicB006_2824, MicB006_3725, MicB006_2538, MicB006_2541.
  3-Oxoacyl-[acyl-carrier protein] <=> (3R)-3-Hydroxyacyl-[acyl-carrier protein]. (3R)-3-Hydroxyacyl-[acyl-carrier protein] + NADP+ <=> 3-Oxoacyl-[acyl-carrier protein] + NADPH + H+ (R02767, EC 1.1.1.100). Catalysed by 3-oxoacyl-[acyl-carrier protein] reductase: MicB006_3103, MicB006_5697, MicB006_0474, MicB006_0197, MicB006_4199, MicB006_0715, MicB006_3293, MicB006_5828, MicB006_3754, MicB006_3869.
  Hexadecanoyl-[acp] + Malonyl-[acyl-carrier protein] => 3-Oxostearoyl-[acp]. Hexadecanoyl-[acp] + Malonyl-[acyl-carrier protein] <=> 3-Oxostearoyl-[acp] + Acyl-carrier protein + CO2 (R07762, EC 2.3.1.179). Catalysed by 3-oxoacyl-[acyl-carrier-protein] synthase II: MicB006_2824, MicB006_3725, MicB006_2538, MicB006_2541.
  3-Oxostearoyl-[acp] <=> (3R)-3-Hydroxyoctadecanoyl-[acyl-carrier protein]. 3-Oxostearoyl-[acp] + NADPH + H+ <=> (3R)-3-Hydroxyoctadecanoyl-[acyl-carrier protein] + NADP+ (R07763, EC 1.1.1.100). Catalysed by 3-oxoacyl-[acyl-carrier protein] reductase: MicB006_3103, MicB006_5697, MicB006_0474, MicB006_0197, MicB006_4199, MicB006_0715, MicB006_3293, MicB006_5828, MicB006_3754, MicB006_3869.
  Octadecanoyl-[acyl-carrier protein] => Oleoyl-[acyl-carrier protein]. Octadecanoyl-[acyl-carrier protein] + 2 Reduced ferredoxin + Oxygen + 2 H+ <=> Oleoyl-[acyl-carrier protein] + 2 Oxidized ferredoxin + 2 H2O (R03370, EC 1.14.19.2). Catalysed by acyl-[acyl-carrier protein] desaturase: MicB006_5368.
  Hexadecanoyl-[acp] => Hexadecenoyl-[acyl-carrier protein]. Hexadecanoyl-[acp] + 2 Reduced ferredoxin + Oxygen + 2 H+ <=> Hexadecenoyl-[acyl-carrier protein] + 2 Oxidized ferredoxin + 2 H2O (R08161, EC 1.14.19.2). Catalysed by acyl-[acyl-carrier protein] desaturase: MicB006_5368.
  Long-chain fatty acid => Long-chain acyl-CoA. ATP + Long-chain fatty acid + CoA <=> AMP + Diphosphate + Long-chain acyl-CoA (R00390, EC 6.2.1.3). Catalysed by long-chain-fatty-acid---CoA ligase: MicB006_3436, MicB006_3548, MicB006_4658, MicB006_3100, MicB006_5865.

Other genes on the map:
  MicB006_2822: hypothetical protein [K02078]
  MicB006_2825: hypothetical protein [K02078]
  MicB006_3724: acyl carrier protein [K02078]
  MicB006_2054: hypothetical protein [K02078]
  MicB006_2543: hypothetical protein [K02078]
  MicB006_2735: acyl carrier protein [K02078]

This pathway is Fatty acid biosynthesis - Micromonospora sp. B006.
KEGG pathway micb00061
Class: Metabolism > Lipid metabolism

Modules complete in this genome:
  beta-Oxidation, acyl-CoA synthesis (M00086)
